Fatty acid synthesis in Lactobacillus gasseri 202 4
Subsystem of AGORA2 Lactobacillus gasseri 202 4, a genome-scale metabolic model of Lactobacillus gasseri 202 4, version 2.01. It holds 86 reactions and 1 gene.
Reactions are grouped by the subsystem they have in other AGORA2 strains.

reaction | equation | compartment | EC | gene rule | PMID
10-methyl-3-oxo-undecanoyl-ACPNADP+ oxidoreductase | 10-methyl-3-oxo-undecanoyl-ACP + proton + Nicotinamide adenine dinucleotide phosphate - reduced <-> 10-methyl-3-hydroxy-undecanoyl-ACP + Nicotinamide adenine dinucleotide phosphate | cytoplasm | 1.1.1.100 | HMPREF0890_RS07635 | -
12-methyl-3-oxo-tridecanoyl-ACPNADP+ oxidoreductase | 12-methyl-3-oxo-tridecanoyl-ACP + proton + Nicotinamide adenine dinucleotide phosphate - reduced <-> 12-methyl-3-hydroxy-tridecanoyl-ACP + Nicotinamide adenine dinucleotide phosphate | cytoplasm | 1.1.1.100 | HMPREF0890_RS07635 | -
14-methyl-3-oxo-pentadecanoyl-ACPNADP+ oxidoreductase | 14-methyl-3-oxo-pentadecanoyl-ACP + proton + Nicotinamide adenine dinucleotide phosphate - reduced <-> 14-methyl-3-hydroxy-pentadecanoyl-ACP + Nicotinamide adenine dinucleotide phosphate | cytoplasm | 1.1.1.100 | HMPREF0890_RS07635 | -
4-methyl-3-oxo-pentanoyl-ACPNADP+ oxidoreductase | 4-methyl-3-oxo-pentanoyl-ACP + proton + Nicotinamide adenine dinucleotide phosphate - reduced <-> 4-methyl-3-hydroxy-pentanoyl-ACP + Nicotinamide adenine dinucleotide phosphate | cytoplasm | 1.1.1.100 | HMPREF0890_RS07635 | -
6-methyl-3-oxo-heptanoyl-ACPNADP+ oxidoreductase | 6-methyl-3-oxo-heptanoyl-ACP + proton + Nicotinamide adenine dinucleotide phosphate - reduced <-> 6-methyl-3-hydroxy-heptanoyl-ACP + Nicotinamide adenine dinucleotide phosphate | cytoplasm | 1.1.1.100 | HMPREF0890_RS07635 | -
8-methyl-3-oxo-nonanoyl-ACPNADP+ oxidoreductase | 8-methyl-3-oxo-nonanoyl-ACP + proton + Nicotinamide adenine dinucleotide phosphate - reduced <-> 8-methyl-3-hydroxy-nonanoyl-ACP + Nicotinamide adenine dinucleotide phosphate | cytoplasm | 1.1.1.100 | HMPREF0890_RS07635 | -
3-methylbutanoyl-ACPmalonyl-[acyl-carrier-protein] C-acyltransferase (decarboxylating) | 3-methylbutanoyl-ACP,isovaleryl-ACP + proton + Malonyl-[acyl-carrier protein] -> 5-methyl-3-oxo-hexanoyl-ACP + acyl carrier protein + Carbon dioxide | cytoplasm | 2.3.1.41 | - | -
5-methyl-3-oxo-hexanoyl-ACPNADP+ oxidoreductase | 5-methyl-3-oxo-hexanoyl-ACP + proton + Nicotinamide adenine dinucleotide phosphate - reduced <-> 5-methyl-3-hydroxy-hexanoyl-ACP + Nicotinamide adenine dinucleotide phosphate | cytoplasm | 1.1.1.100 | HMPREF0890_RS07635 | -
5-methyl-3-hydroxy-hexanoyl-ACP hydro-lyase | 5-methyl-3-hydroxy-hexanoyl-ACP -> 5-methyl-trans-hex-2-enoyl-ACP + Water | cytoplasm | 4.2.1.59 | - | -
5mthex2eACP[c][e]:nad[c]P+ oxidoreductase (A-specific) | 5-methyl-trans-hex-2-enoyl-ACP + proton + Nicotinamide adenine dinucleotide phosphate - reduced -> 5-methyl-hexanoyl-ACP + Nicotinamide adenine dinucleotide phosphate | cytoplasm | 1.3.1.10 | - | -
5-methyl-hexanoyl-ACPmalonyl-[acyl-carrier-protein] C-acyltransferase (decarboxylating) | 5-methyl-hexanoyl-ACP + proton + Malonyl-[acyl-carrier protein] -> 7-methyl-3-oxo-octanoyl-ACP + acyl carrier protein + Carbon dioxide | cytoplasm | 2.3.1.41 | - | -
7-methyl-3-oxo-octanoyl-ACPNADP+ oxidoreductase | 7-methyl-3-oxo-octanoyl-ACP + proton + Nicotinamide adenine dinucleotide phosphate - reduced <-> 7-methyl-3-hydroxy-octanoyl-ACP + Nicotinamide adenine dinucleotide phosphate | cytoplasm | 1.1.1.100 | HMPREF0890_RS07635 | -
7-methyl-3-hydroxy-octanoyl-ACP hydro-lyase | 7-methyl-3-hydroxy-octanoyl-ACP -> 7-methyl-trans-oct-2-enoyl-ACP + Water | cytoplasm | 4.2.1.59 | - | -
7mtoct2eACP[c][e]:nad[c]P+ oxidoreductase (A-specific) | 7-methyl-trans-oct-2-enoyl-ACP + proton + Nicotinamide adenine dinucleotide phosphate - reduced -> 7-methyl-octanoyl-ACP + Nicotinamide adenine dinucleotide phosphate | cytoplasm | 1.3.1.10 | - | -
7-methyl-octanoyl-ACPmalonyl-[acyl-carrier-protein] C-acyltransferase (decarboxylating) | 7-methyl-octanoyl-ACP + proton + Malonyl-[acyl-carrier protein] -> 9-methyl-3-oxo-decanoyl-ACP + acyl carrier protein + Carbon dioxide | cytoplasm | 2.3.1.41 | - | -
9-methyl-3-oxo-decanoyl-ACPNADP+ oxidoreductase | 9-methyl-3-oxo-decanoyl-ACP + proton + Nicotinamide adenine dinucleotide phosphate - reduced <-> 9-methyl-3-hydroxy-decanoyl-ACP + Nicotinamide adenine dinucleotide phosphate | cytoplasm | 1.1.1.100 | HMPREF0890_RS07635 | -
9-methyl-3-hydroxy-decanoyl-ACP hydro-lyase | 9-methyl-3-hydroxy-decanoyl-ACP -> 9-methyl-trans-dec-2-enoyl-ACP + Water | cytoplasm | 4.2.1.59 | - | -
9-methyl-trans-dec-2-enoyl-ACPNAD+ oxidoreductase (A-specific) | 9-methyl-trans-dec-2-enoyl-ACP + proton + Nicotinamide adenine dinucleotide - reduced -> 9-methyl-decanoyl-ACP + Nicotinamide adenine dinucleotide | cytoplasm | 1.3.1.9 | - | -
9-methyl-decanoyl-ACPmalonyl-[acyl-carrier-protein] C-acyltransferase (decarboxylating) | 9-methyl-decanoyl-ACP + proton + Malonyl-[acyl-carrier protein] -> 11-methyl-3-oxo-dodecanoyl-ACP + acyl carrier protein + Carbon dioxide | cytoplasm | 2.3.1.41 | - | -
11-methyl-3-oxo-dodecanoyl-ACPNADP+ oxidoreductase | 11-methyl-3-oxo-dodecanoyl-ACP + proton + Nicotinamide adenine dinucleotide phosphate - reduced <-> 11-methyl-3-hydroxy-dodecanoyl-ACP + Nicotinamide adenine dinucleotide phosphate | cytoplasm | 1.1.1.100 | HMPREF0890_RS07635 | -
11-methyl-3-hydroxy-dodecanoyl-ACP hydro-lyase | 11-methyl-3-hydroxy-dodecanoyl-ACP -> 11-methyl-trans-dodec-2-enoyl-ACP + Water | cytoplasm | 4.2.1.59 | - | -
11-methyl-trans-dodec-2-enoyl-ACPNAD+ oxidoreductase (A-specific) | 11-methyl-trans-dodec-2-enoyl-ACP + proton + Nicotinamide adenine dinucleotide - reduced -> 11-methyl-dodecanoyl-ACP + Nicotinamide adenine dinucleotide | cytoplasm | 1.3.1.9 | - | -
11-methyl-dodecanoyl-ACPmalonyl-[acyl-carrier-protein] C-acyltransferase (decarboxylating) | 11-methyl-dodecanoyl-ACP + proton + Malonyl-[acyl-carrier protein] -> 13-methyl-3-oxo-tetra-decanoyl-ACP + acyl carrier protein + Carbon dioxide | cytoplasm | 2.3.1.41 | - | -
13-methyl-3-oxo-tetra-decanoyl-ACPNADP+ oxidoreductase | 13-methyl-3-oxo-tetra-decanoyl-ACP + proton + Nicotinamide adenine dinucleotide phosphate - reduced <-> 13-methyl-3-hydroxy-tetra-decanoyl-ACP + Nicotinamide adenine dinucleotide phosphate | cytoplasm | 1.1.1.100 | HMPREF0890_RS07635 | -
13-methyl-3-hydroxy-tetra-decanoyl-ACP hydro-lyase | 13-methyl-3-hydroxy-tetra-decanoyl-ACP -> 13-methyl-trans-tetra-dec-2-enoyl-ACP + Water | cytoplasm | 4.2.1.59 | - | -
13-methyl-trans-tetra-dec-2-enoyl-ACPNAD+ oxidoreductase (A-specific) | 13-methyl-trans-tetra-dec-2-enoyl-ACP + proton + Nicotinamide adenine dinucleotide - reduced -> 13-methyl-tetra-decanoyl-ACP + Nicotinamide adenine dinucleotide | cytoplasm | 1.3.1.9 | - | -
13-methyl-tetra-decanoyl-ACPmalonyl-[acyl-carrier-protein] C-acyltransferase (decarboxylating) | 13-methyl-tetra-decanoyl-ACP + proton + Malonyl-[acyl-carrier protein] -> 15-methyl-3-oxo-hexa-decanoyl-ACP + acyl carrier protein + Carbon dioxide | cytoplasm | 2.3.1.41 | - | -
15-methyl-3-oxo-hexa-decanoyl-ACPNADP+ oxidoreductase | 15-methyl-3-oxo-hexa-decanoyl-ACP + proton + Nicotinamide adenine dinucleotide phosphate - reduced <-> 15-methyl-3-hydroxy-hexa-decanoyl-ACP + Nicotinamide adenine dinucleotide phosphate | cytoplasm | 1.1.1.100 | HMPREF0890_RS07635 | -
15-methyl-3-hydroxy-hexa-decanoyl-ACP hydro-lyase | 15-methyl-3-hydroxy-hexa-decanoyl-ACP -> 15-methyl-trans-hexa-dec-2-enoyl-ACP + Water | cytoplasm | 4.2.1.59 | - | -
15mtpalm2eACP[c][e]:nad[c]P+ oxidoreductase (A-specific) | 15-methyl-trans-hexa-dec-2-enoyl-ACP + proton + Nicotinamide adenine dinucleotide phosphate - reduced -> 15-methyl-hexa-decanoyl-ACP + Nicotinamide adenine dinucleotide phosphate | cytoplasm | 1.3.1.10 | - | -
4-methyl-3-oxo-hexanoyl-ACPmalonyl-[acyl-carrier-protein] C-acyltransferase (decarboxylating) | 2-methylbutanoyl-ACP,2-methylbutyryl-ACP + proton + Malonyl-[acyl-carrier protein] -> 4-methyl-3-oxo-hexanoyl-ACP + acyl carrier protein + Carbon dioxide | cytoplasm | 2.3.1.41 | - | -
4-methyl-3-oxo-hexanoyl-ACPNADP+ oxidoreductase | 4-methyl-3-oxo-hexanoyl-ACP + proton + Nicotinamide adenine dinucleotide phosphate - reduced <-> 4-methyl-3-hydroxy-hexanoyl-ACP + Nicotinamide adenine dinucleotide phosphate | cytoplasm | 1.1.1.100 | HMPREF0890_RS07635 | -
4-methyl-3-hydroxy-hexanoyl-ACP hydro-lyase | 4-methyl-3-hydroxy-hexanoyl-ACP -> 4-methyl-trans-hex-2-enoyl-ACP + Water | cytoplasm | 4.2.1.59 | - | -
4mthex2eACP[c][e]:nad[c]P+ oxidoreductase (A-specific) | 4-methyl-trans-hex-2-enoyl-ACP + proton + Nicotinamide adenine dinucleotide phosphate - reduced -> 4-methyl-hexanoyl-ACP + Nicotinamide adenine dinucleotide phosphate | cytoplasm | 1.3.1.10 | - | -
4-methyl-hexanoyl-ACPmalonyl-[acyl-carrier-protein] C-acyltransferase (decarboxylating) | 4-methyl-hexanoyl-ACP + proton + Malonyl-[acyl-carrier protein] -> 6-methyl-3-oxo-octanoyl-ACP + acyl carrier protein + Carbon dioxide | cytoplasm | 2.3.1.41 | - | -
6-methyl-3-oxo-octanoyl-ACPNADP+ oxidoreductase | 6-methyl-3-oxo-octanoyl-ACP + proton + Nicotinamide adenine dinucleotide phosphate - reduced <-> 6-methyl-3-hydroxy-octanoyl-ACP + Nicotinamide adenine dinucleotide phosphate | cytoplasm | 1.1.1.100 | HMPREF0890_RS07635 | -
6-methyl-3-hydroxy-octanoyl-ACP hydro-lyase | 6-methyl-3-hydroxy-octanoyl-ACP -> 6-methyl-trans-oct-2-enoyl-ACP + Water | cytoplasm | 4.2.1.59 | - | -
6-methyl-trans-oct-2-enoyl-ACPNAD+ oxidoreductase (A-specific) | 6-methyl-trans-oct-2-enoyl-ACP + proton + Nicotinamide adenine dinucleotide - reduced -> 6-methyl-octanoyl-ACP + Nicotinamide adenine dinucleotide | cytoplasm | 1.3.1.9 | - | -
6-methyl-octanoyl-ACPmalonyl-[acyl-carrier-protein] C-acyltransferase (decarboxylating) | 6-methyl-octanoyl-ACP + proton + Malonyl-[acyl-carrier protein] -> 8-methyl-3-oxo-decanoyl-ACP + acyl carrier protein + Carbon dioxide | cytoplasm | 2.3.1.41 | - | -
8-methyl-3-oxo-decanoyl-ACPNADP+ oxidoreductase | 8-methyl-3-oxo-decanoyl-ACP + proton + Nicotinamide adenine dinucleotide phosphate - reduced <-> 8-methyl-3-hydroxy-decanoyl-ACP + Nicotinamide adenine dinucleotide phosphate | cytoplasm | 1.1.1.100 | HMPREF0890_RS07635 | -
8-methyl-3-hydroxy-decanoyl-ACP hydro-lyase | 8-methyl-3-hydroxy-decanoyl-ACP -> 8-methyl-trans-dec-2-enoyl-ACP + Water | cytoplasm | 4.2.1.59 | - | -
8-methyl-trans-dec-2-enoyl-ACPNAD+ oxidoreductase (A-specific) | 8-methyl-trans-dec-2-enoyl-ACP + proton + Nicotinamide adenine dinucleotide - reduced -> 8-methyl-decanoyl-ACP + Nicotinamide adenine dinucleotide | cytoplasm | 1.3.1.9 | - | -
8-methyl-decanoyl-ACPmalonyl-[acyl-carrier-protein] C-acyltransferase (decarboxylating) | 8-methyl-decanoyl-ACP + proton + Malonyl-[acyl-carrier protein] -> 10-methyl-3-oxo-dodecanoyl-ACP + acyl carrier protein + Carbon dioxide | cytoplasm | 2.3.1.41 | - | -
10-methyl-3-oxo-dodecanoyl-ACPNADP+ oxidoreductase | 10-methyl-3-oxo-dodecanoyl-ACP + proton + Nicotinamide adenine dinucleotide phosphate - reduced <-> 10-methyl-3-hydroxy-dodecanoyl-ACP + Nicotinamide adenine dinucleotide phosphate | cytoplasm | 1.1.1.100 | HMPREF0890_RS07635 | -
10-methyl-3-hydroxy-dodecanoyl-ACP hydro-lyase | 10-methyl-3-hydroxy-dodecanoyl-ACP -> 10-methyl-trans-dodec-2-enoyl-ACP + Water | cytoplasm | 4.2.1.59 | - | -
10mtddec2eACP[c][e]:nad[c]P+ oxidoreductase (A-specific) | 10-methyl-trans-dodec-2-enoyl-ACP + proton + Nicotinamide adenine dinucleotide phosphate - reduced -> 10-methyl-dodecanoyl-ACP + Nicotinamide adenine dinucleotide phosphate | cytoplasm | 1.3.1.10 | - | -
10-methyl-dodecanoyl-ACPmalonyl-[acyl-carrier-protein] C-acyltransferase (decarboxylating) | 10-methyl-dodecanoyl-ACP + proton + Malonyl-[acyl-carrier protein] -> 12-methyl-3-oxo-tetra-decanoyl-ACP + acyl carrier protein + Carbon dioxide | cytoplasm | 2.3.1.41 | - | -
12-methyl-3-oxo-tetra-decanoyl-ACPNADP+ oxidoreductase | 12-methyl-3-oxo-tetra-decanoyl-ACP + proton + Nicotinamide adenine dinucleotide phosphate - reduced <-> 12-methyl-3-hydroxy-tetra-decanoyl-ACP + Nicotinamide adenine dinucleotide phosphate | cytoplasm | 1.1.1.100 | HMPREF0890_RS07635 | -
12-methyl-3-hydroxy-tetra-decanoyl-ACP hydro-lyase | 12-methyl-3-hydroxy-tetra-decanoyl-ACP -> 12-methyl-trans-tetra-dec-2-enoyl-ACP + Water | cytoplasm | 4.2.1.59 | - | -
12-methyl-trans-tetra-dec-2-enoyl-ACPNAD+ oxidoreductase (A-specific) | 12-methyl-trans-tetra-dec-2-enoyl-ACP + proton + Nicotinamide adenine dinucleotide - reduced -> 12-methyl-tetra-decanoyl-ACP + Nicotinamide adenine dinucleotide | cytoplasm | 1.3.1.9 | - | -
12-methyl-tetra-decanoyl-ACPmalonyl-[acyl-carrier-protein] C-acyltransferase (decarboxylating) | 12-methyl-tetra-decanoyl-ACP + proton + Malonyl-[acyl-carrier protein] -> 14-methyl-3-oxo-hexa-decanoyl-ACP + acyl carrier protein + Carbon dioxide | cytoplasm | 2.3.1.41 | - | -
14-methyl-3-oxo-hexa-decanoyl-ACPNADP+ oxidoreductase | 14-methyl-3-oxo-hexa-decanoyl-ACP + proton + Nicotinamide adenine dinucleotide phosphate - reduced <-> 14-methyl-3-hydroxy-hexa-decanoyl-ACP + Nicotinamide adenine dinucleotide phosphate | cytoplasm | 1.1.1.100 | HMPREF0890_RS07635 | -
14-methyl-3-hydroxy-hexa-decanoyl-ACP hydro-lyase | 14-methyl-3-hydroxy-hexa-decanoyl-ACP -> 14-methyl-trans-hexa-dec-2-enoyl-ACP + Water | cytoplasm | 4.2.1.59 | - | -
14mtpalm2eACP[c][e]:nad[c]P+ oxidoreductase (A-specific) | 14-methyl-trans-hexa-dec-2-enoyl-ACP + proton + Nicotinamide adenine dinucleotide phosphate - reduced -> 14-methyl-hexa-decanoyl-ACP + Nicotinamide adenine dinucleotide phosphate | cytoplasm | 1.3.1.10 | - | -
beta-ketoacyl-ACP synthase | Acetyl-ACP + proton + Malonyl-[acyl-carrier protein] -> acyl carrier protein + Acetoacetyl-ACP + Carbon dioxide | cytoplasm | 2.3.1.41 | - | -
3-oxoacyl-[acyl-carrier-protein] reductase (n-C4:0) | Acetoacetyl-ACP + proton + Nicotinamide adenine dinucleotide phosphate - reduced <-> (3R)-3-Hydroxyacyl-[acyl-carrier protein] + Nicotinamide adenine dinucleotide phosphate | cytoplasm | 1.1.1.100 | HMPREF0890_RS07635 | -
3-hydroxyacyl-[acyl-carrier-protein] dehydratase (n-C4:0) | (3R)-3-Hydroxyacyl-[acyl-carrier protein] -> But-2-enoyl-[acyl-carrier protein] + Water | cytoplasm | 4.2.1.59 | - | -
enoyl-[acyl-carrier-protein] reductase (NADH) (n-C4:0) | But-2-enoyl-[acyl-carrier protein] + proton + Nicotinamide adenine dinucleotide - reduced -> Butyryl-ACP (n-C4:0ACP) + Nicotinamide adenine dinucleotide | cytoplasm | 1.3.1.9 | - | -
3-oxoacyl-[acyl-carrier-protein] synthase (n-C6:0) | Butyryl-ACP (n-C4:0ACP) + proton + Malonyl-[acyl-carrier protein] -> 3-Oxohexanoyl-[acyl-carrier protein] + acyl carrier protein + Carbon dioxide | cytoplasm | 2.3.1.41 | - | -
3-oxoacyl-[acyl-carrier-protein] reductase (n-C6:0) | 3-Oxohexanoyl-[acyl-carrier protein] + proton + Nicotinamide adenine dinucleotide phosphate - reduced <-> (R)-3-Hydroxyhexanoyl-[acyl-carrier protein] + Nicotinamide adenine dinucleotide phosphate | cytoplasm | 1.1.1.100 | HMPREF0890_RS07635 | -
3-hydroxyacyl-[acyl-carrier-protein] dehydratase (n-C6:0) | (R)-3-Hydroxyhexanoyl-[acyl-carrier protein] -> Water + trans-Hex-2-enoyl-[acyl-carrier protein] | cytoplasm | 4.2.1.59 | - | -
enoyl-[acyl-carrier-protein] reductase (NADH) (n-C6:0) | proton + Nicotinamide adenine dinucleotide - reduced + trans-Hex-2-enoyl-[acyl-carrier protein] -> Hexanoyl-ACP (n-C6:0ACP) + Nicotinamide adenine dinucleotide | cytoplasm | 1.3.1.9 | - | -
3-oxoacyl-[acyl-carrier-protein] synthase (n-C8:0) | proton + Hexanoyl-ACP (n-C6:0ACP) + Malonyl-[acyl-carrier protein] -> 3-Oxooctanoyl-[acyl-carrier protein] + acyl carrier protein + Carbon dioxide | cytoplasm | 2.3.1.41 | - | -
3-oxoacyl-[acyl-carrier-protein] reductase (n-C8:0) | 3-Oxooctanoyl-[acyl-carrier protein] + proton + Nicotinamide adenine dinucleotide phosphate - reduced <-> (R)-3-Hydroxyoctanoyl-[acyl-carrier protein] + Nicotinamide adenine dinucleotide phosphate | cytoplasm | 1.1.1.100 | HMPREF0890_RS07635 | -
3-hydroxyacyl-[acyl-carrier-protein] dehydratase (n-C8:0) | (R)-3-Hydroxyoctanoyl-[acyl-carrier protein] -> Water + trans-Oct-2-enoyl-[acyl-carrier protein] | cytoplasm | 4.2.1.59 | - | -
enoyl-[acyl-carrier-protein] reductase (NADH) (n-C8:0) | proton + Nicotinamide adenine dinucleotide - reduced + trans-Oct-2-enoyl-[acyl-carrier protein] -> Nicotinamide adenine dinucleotide + Octanoyl-ACP (n-C8:0ACP) | cytoplasm | 1.3.1.9 | - | -
3-oxoacyl-[acyl-carrier-protein] synthase (n-C10:0) | proton + Malonyl-[acyl-carrier protein] + Octanoyl-ACP (n-C8:0ACP) -> 3-Oxodecanoyl-[acyl-carrier protein] + acyl carrier protein + Carbon dioxide | cytoplasm | 2.3.1.41 | - | -
3-oxoacyl-[acyl-carrier-protein] reductase (n-C10:0) | 3-Oxodecanoyl-[acyl-carrier protein] + proton + Nicotinamide adenine dinucleotide phosphate - reduced <-> (R)-3-Hydroxydecanoyl-[acyl-carrier protein] + Nicotinamide adenine dinucleotide phosphate | cytoplasm | 1.1.1.100 | HMPREF0890_RS07635 | -
3-hydroxyacyl-[acyl-carrier-protein] dehydratase (n-C10:0) | (R)-3-Hydroxydecanoyl-[acyl-carrier protein] -> Water + trans-Dec-2-enoyl-[acyl-carrier protein] | cytoplasm | 4.2.1.59 | - | -
enoyl-[acyl-carrier-protein] reductase (NADH) (n-C10:0) | proton + Nicotinamide adenine dinucleotide - reduced + trans-Dec-2-enoyl-[acyl-carrier protein] -> Decanoyl-ACP (n-C10:0ACP) + Nicotinamide adenine dinucleotide | cytoplasm | 1.3.1.9 | - | -
3-oxoacyl-[acyl-carrier-protein] synthase (n-C12:0) | Decanoyl-ACP (n-C10:0ACP) + proton + Malonyl-[acyl-carrier protein] -> 3-Oxododecanoyl-[acyl-carrier protein] + acyl carrier protein + Carbon dioxide | cytoplasm | 2.3.1.41 | - | -
3-oxoacyl-[acyl-carrier-protein] reductase (n-C12:0) | 3-Oxododecanoyl-[acyl-carrier protein] + proton + Nicotinamide adenine dinucleotide phosphate - reduced <-> (R)-3-Hydroxydodecanoyl-[acyl-carrier protein] + Nicotinamide adenine dinucleotide phosphate | cytoplasm | 1.1.1.100 | HMPREF0890_RS07635 | -
3-hydroxyacyl-[acyl-carrier-protein] dehydratase (n-C12:0) | (R)-3-Hydroxydodecanoyl-[acyl-carrier protein] -> Water + trans-Dodec-2-enoyl-[acyl-carrier protein] | cytoplasm | 4.2.1.59 | - | -
enoyl-[acyl-carrier-protein] reductase (NADH) (n-C12:0) | proton + Nicotinamide adenine dinucleotide - reduced + trans-Dodec-2-enoyl-[acyl-carrier protein] -> Dodecanoyl-ACP (n-C12:0ACP) + Nicotinamide adenine dinucleotide | cytoplasm | 1.3.1.9 | - | -
3-oxoacyl-[acyl-carrier-protein] synthase (n-C14:0) | Dodecanoyl-ACP (n-C12:0ACP) + proton + Malonyl-[acyl-carrier protein] -> 3-Oxotetradecanoyl-[acyl-carrier protein] + acyl carrier protein + Carbon dioxide | cytoplasm | 2.3.1.41 | - | -
3-oxoacyl-[acyl-carrier-protein] reductase (n-C14:0) | 3-Oxotetradecanoyl-[acyl-carrier protein] + proton + Nicotinamide adenine dinucleotide phosphate - reduced <-> (R)-3-Hydroxytetradecanoyl-[acyl-carrier protein] + Nicotinamide adenine dinucleotide phosphate | cytoplasm | 1.1.1.100 | HMPREF0890_RS07635 | -
3-hydroxyacyl-[acyl-carrier-protein] dehydratase (n-C14:0) | (R)-3-Hydroxytetradecanoyl-[acyl-carrier protein] -> Water + trans-Tetradec-2-enoyl-[acyl-carrier protein] | cytoplasm | 4.2.1.59 | - | -
enoyl-[acyl-carrier-protein] reductase (NADH) (n-C14:0) | proton + Nicotinamide adenine dinucleotide - reduced + trans-Tetradec-2-enoyl-[acyl-carrier protein] -> Myristoyl-ACP (n-C14:0ACP) + Nicotinamide adenine dinucleotide | cytoplasm | 1.3.1.9 | - | -
3-oxoacyl-[acyl-carrier-protein] synthase (n-C16:0) | proton + Malonyl-[acyl-carrier protein] + Myristoyl-ACP (n-C14:0ACP) -> 3-Oxohexadecanoyl-[acyl-carrier protein] + acyl carrier protein + Carbon dioxide | cytoplasm | 2.3.1.41 | - | -
3-oxoacyl-[acyl-carrier-protein] reductase (n-C16:0) | 3-Oxohexadecanoyl-[acyl-carrier protein] + proton + Nicotinamide adenine dinucleotide phosphate - reduced <-> R-3-hydroxypalmitoyl-[acyl-carrier protein] + Nicotinamide adenine dinucleotide phosphate | cytoplasm | 1.1.1.100 | HMPREF0890_RS07635 | -
3-hydroxyacyl-[acyl-carrier-protein] dehydratase (n-C16:0) | R-3-hydroxypalmitoyl-[acyl-carrier protein] -> Water + trans-Hexadec-2-enoyl-[acyl-carrier protein] | cytoplasm | 4.2.1.59 | - | -
enoyl-[acyl-carrier-protein] reductase (NADH) (n-C16:0) | proton + Nicotinamide adenine dinucleotide - reduced + trans-Hexadec-2-enoyl-[acyl-carrier protein] -> Nicotinamide adenine dinucleotide + Palmitoyl-ACP (n-C16:0ACP) | cytoplasm | 1.3.1.9 | - | -
3-oxoacyl-[acyl-carrier-protein] synthase (n-C18:0) | proton + Malonyl-[acyl-carrier protein] + Palmitoyl-ACP (n-C16:0ACP) -> 3-Oxooctadecanoyl-[acyl-carrier protein] + acyl carrier protein + Carbon dioxide | cytoplasm | 2.3.1.41 | - | -
3-oxoacyl-[acyl-carrier-protein] reductase (n-C18:0) | 3-Oxooctadecanoyl-[acyl-carrier protein] + proton + Nicotinamide adenine dinucleotide phosphate - reduced <-> (R)-3-Hydroxyoctadecanoyl-[acyl-carrier protein] + Nicotinamide adenine dinucleotide phosphate | cytoplasm | 1.1.1.100 | HMPREF0890_RS07635 | -
3-hydroxyacyl-[acyl-carrier-protein] dehydratase (n-C18:0) | (R)-3-Hydroxyoctadecanoyl-[acyl-carrier protein] -> Water + trans-octadec-2-enoyl-[acyl-carrier protein] | cytoplasm | 4.2.1.59 | - | -
enoyl-[acyl-carrier-protein] reductase (NADH) (n-C18:0) | proton + Nicotinamide adenine dinucleotide - reduced + trans-octadec-2-enoyl-[acyl-carrier protein] -> Nicotinamide adenine dinucleotide + Octadecanoyl-ACP (n-C18:0ACP) | cytoplasm | 1.3.1.9 | - | -